Purine metabolism in an organism or community that the file does not name
Subsystem of 2014_06_16_model (marichards/methanococcus), a genome-scale metabolic model of an organism or community that the file does not name. It holds 31 reactions and 24 genes.
The model file names no subsystems; reactions are grouped by the subsystem or pathway that their identifiers have in BiGG, VMH, KEGG or MetaCyc, so a group may be only a fragment of its pathway.

- Reduced thioredoxin + ATP -> Oxidized thioredoxin + H2O + dATP in the cytosol. Ribonucleotide reductase: ATP (EC 1.17.4.2), encoded by mmp0227.
- ATP + dADP <-> ADP + dATP in the cytosol. ATP:nucleoside-diphosphate phosphatransferase (EC 2.7.4.6), encoded by mmp0283.
- ATP + Inosine <-> ADP + IMP in the cytosol. ATP:inosine 5'-phosphotransferase (EC 2.7.1.73), encoded by mmp0418.
- H2O + IMP <-> FAICAR in the cytosol. IMP 1,2-hydrolase (decyclizing) (EC 2.1.2.3, 3.5.4.10), encoded by mmp1373 or mmp1310.
- H2O + NAD + IMP <-> H + NADH + XMP in the cytosol. IMP:NAD+ oxidoreductase (EC 1.1.1.205), encoded by mmp0133.
- H2O + ATP + L-Glutamine + XMP -> H + PPi + L-Glutamate + AMP + GMP in the cytosol. Xanthosine-5'-phosphate:L-glutamine amido-ligase (AMP-forming) (EC 6.3.5.2), encoded by mmp894 and mmp1445.
- ATP + Guanosine <-> ADP + GMP in the cytosol. ATP:inosine 5'-phosphotransferase (EC 2.7.1.73), encoded by mmp0418.
- L-Aspartate + GTP + IMP -> 2 H + Phosphate + Adenylosuccinate + GDP in the cytosol. IMP:L-aspartate ligase (GDP-forming) (EC 6.3.4.4), encoded by mmp1432.
- Adenylosuccinate <-> Fumarate + AMP in the cytosol. N6-(1,2-Dicarboxyethyl)AMP AMP-lyase (EC 4.3.2.2), encoded by mmp0971.
- SAICAR <-> Fumarate + AICAR in the cytosol. 1-(5'-Phosphoribosyl)-5-amino-4-(N-succinocarboxamide)-imidazole (EC 4.3.2.2), encoded by mmp0971.
- AICAR + 10-Formyltetrahydrofolate -> FAICAR + Tetrahydrofolate in the cytosol. 10-Formyltetrahydrofolate:5'-phosphoribosyl-5-amino-4- (EC 2.1.2.3), no gene assigned.
- H + N-Formyl-GAR + Tetrahydrofolate -> GAR + 10-Formyltetrahydrofolate in the cytosol. 10-Formyltetrahydrofolate:5'-phosphoribosylglycinamide (EC 2.1.2.2), encoded by mmp0178 or mmp0179.
- 5'-Phosphoribosyl-4-carboxy-5-aminoimidazole + ATP + L-Aspartate -> 2 H + Phosphate + ADP + SAICAR in the cytosol. 1-(5-Phosphoribosyl)-5-amino-4-carboxyimidazole:L-aspartate ligase (EC 6.3.2.6), encoded by mmp0540.
- H2O + ATP + L-Glutamine + N-Formyl-GAR -> H + Phosphate + ADP + 5'-Phosphoribosylformylglycinamidine + L-Glutamate in the cytosol. 5'-Phosphoribosylformylglycinamide:L-glutamine amido-ligase (EC 6.3.5.3), encoded by mmp0178 and (mmp0179 or mmp0882) and mmp0179.
- ATP + 5'-Phosphoribosylformylglycinamidine <-> H + Phosphate + ADP + AIR in the cytosol. 2-(Formamido)-N1-(5-phosphoribosyl)acetamidine cyclo-ligase (EC 6.3.3.1), encoded by mmp1254 or mmp0882.
- H2O + ADPribose -> ribose-5-phosphate + AMP in the cytosol. ADPribose ribophosphohydrolase (EC 3.6.1.-, 3.6.1.13, 3.6.1.21), encoded by mmp0339.
- ribose-5-phosphate + HYXN -> H2O + IMP in the cytosol. 5'-Inosinate phosphoribohydrolase (EC 3.2.2.12), no gene assigned.
- ATP + IDP <-> ADP + ITP in the cytosol. ATP:nucleoside-diphosphate phosphatransferase (EC 2.7.4.6), encoded by mmp0283.
- Reduced thioredoxin + GTP -> Oxidized thioredoxin + H2O + dGTP in the cytosol. Ribonucleotide reductase: GTP (EC 1.17.4.2), encoded by mmp0227.
- ATP + dGDP <-> ADP + dGTP in the cytosol. ATP:nucleoside-diphosphate phosphatransferase (EC 2.7.4.6), encoded by mmp0283.
- H2O + L-Glutamine + PRPP -> PPi + L-Glutamate + 5-Phosphoribosylamine in the cytosol. 5-Phosphoribosylamine:pyrophosphate phosphoribosyltransferase (EC 2.4.2.14), encoded by mmp1146.
- ATP + Glycine + 5-Phosphoribosylamine -> H + Phosphate + ADP + GAR in the cytosol. 5-Phospho-D-ribosylamine:glycine ligase (ADP-forming) (EC 6.3.4.13), encoded by mmp0392.
- H + 5'-Phosphoribosyl-4-carboxy-5-aminoimidazole -> CO2 + AIR in the cytosol. 1-(5-Phospho-D-ribosyl)-5-amino-4-imidazolecarboxylate carboxy-lyase (EC 4.1.1.21), encoded by mmp0282.
- Adenine + PRPP -> PPi + AMP in the cytosol. AMP:pyrophosphate phosphoribosyltransferase (EC 2.4.2.7, 2.4.2.8), encoded by mmp0660 or mmp0145.
- ATP -> PPi + cAMP in the cytosol. ATP pyrophosphate-lyase (cyclizing) (EC 4.6.1.1), encoded by mmp1064 or mmp1120.
- ATP + GDP <-> ADP + GTP in the cytosol. ATP:nucleoside-diphosphate phosphatransferase (EC 2.7.4.6), encoded by mmp0283.
- H2O + ATP -> H + Phosphate + ADP in the cytosol. ATP phosphohydrolase (protein-secreting) (EC 3.6.1.15, 3.6.1.3, 3.6.1.5), no gene assigned.
- H + 5-Hydroxy-2-oxo-4-ureido-2_5-dihydro-1H-imidazole-5-carboxylate -> CO2 + R-Allantoin in the cytosol. rxn04457, no gene assigned.
- H + 5-Hydroxy-2-oxo-4-ureido-2_5-dihydro-1H-imidazole-5-carboxylate -> CO2 + Allantoin in the cytosol. rxn04456 (EC 4.1.1.-), no gene assigned.
- H + ATP + Sulfate -> PPi + APS in the cytosol. ATP:sulfate adenylyltransferase (EC 2.7.7.4), encoded by mmp0941.
- ATP + Adenosine -> ADP + AMP in the cytosol. ATP:adenosine 5'-phosphotransferase (EC 2.7.1.20, 2.7.1.74), encoded by mmp0418.